A KEGG organism pathway
Organism: Limimaricola variabilis (Prokaryotes > Bacteria > Alphaproteobacteria > Limimaricola)
Projected from a reference pathway through KEGG orthologs, so not all of it need apply to this organism.

## Reaction sequence 1
1) Benzoate => (1R,6S)-1,6-Dihydroxycyclohexa-2,4-diene-1-carboxylate. Benzoate + NADH + H+ + Oxygen <=> (1R,6S)-1,6-Dihydroxycyclohexa-2,4-diene-1-carboxylate + NAD+ (R05621, EC 1.14.12.10). Catalysed by benzoate/toluate 1,2-dioxygenase subunit alpha: benA (T8T21_16910); benzoate/toluate 1,2-dioxygenase subunit beta: benB (T8T21_16915); benzoate/toluate 1,2-dioxygenase reductase component: benC (T8T21_16920).
2) (1R,6S)-1,6-Dihydroxycyclohexa-2,4-diene-1-carboxylate => Catechol. (1R,6S)-1,6-Dihydroxycyclohexa-2,4-diene-1-carboxylate + NAD+ <=> Catechol + NADH + CO2 + H+ (R00813, EC 1.3.1.25). Catalysed by dihydroxycyclohexadiene carboxylate dehydrogenase: benD (T8T21_16925).
3) New starting compound: Toluate => cis-1,2-Dihydroxy-4-methylcyclohexa-3,5-diene-1-carboxylate. Toluate + Oxygen + NADH + H+ <=> cis-1,2-Dihydroxy-4-methylcyclohexa-3,5-diene-1-carboxylate + NAD+ (R05290, EC 1.14.12.-). Catalysed by benzoate/toluate 1,2-dioxygenase subunit alpha: benA; benzoate/toluate 1,2-dioxygenase subunit beta: benB; benzoate/toluate 1,2-dioxygenase reductase component: benC.
4) cis-1,2-Dihydroxy-4-methylcyclohexa-3,5-diene-1-carboxylate => 4-Methylcatechol. cis-1,2-Dihydroxy-4-methylcyclohexa-3,5-diene-1-carboxylate + NAD+ <=> 4-Methylcatechol + CO2 + NADH + H+ (R05292, EC 1.3.1.67). Catalysed by dihydroxycyclohexadiene carboxylate dehydrogenase: benD.
5) New starting compound: o-Toluate => 1,2-Dihydroxy-6-methylcyclohexa-3,5-dienecarboxylate. o-Toluate + Oxygen + NADH + H+ <=> 1,2-Dihydroxy-6-methylcyclohexa-3,5-dienecarboxylate + NAD+ (R05428, EC 1.14.12.-). Catalysed by benzoate/toluate 1,2-dioxygenase subunit alpha: benA; benzoate/toluate 1,2-dioxygenase subunit beta: benB; benzoate/toluate 1,2-dioxygenase reductase component: benC.
6) 1,2-Dihydroxy-6-methylcyclohexa-3,5-dienecarboxylate => 2,3-Dihydroxytoluene. 1,2-Dihydroxy-6-methylcyclohexa-3,5-dienecarboxylate + NAD+ <=> 2,3-Dihydroxytoluene + NADH + CO2 + H+ (R05314, EC 1.3.1.68). Catalysed by dihydroxycyclohexadiene carboxylate dehydrogenase: benD.
7) New starting compound: m-Methylbenzoate => 1,6-Dihydroxy-5-methylcyclohexa-2,4-dienecarboxylate. m-Methylbenzoate + NADH + Oxygen + H+ <=> 1,6-Dihydroxy-5-methylcyclohexa-2,4-dienecarboxylate + NAD+ (R05665, EC 1.14.12.-). Catalysed by benzoate/toluate 1,2-dioxygenase subunit alpha: benA; benzoate/toluate 1,2-dioxygenase subunit beta: benB; benzoate/toluate 1,2-dioxygenase reductase component: benC.
8) 1,6-Dihydroxy-5-methylcyclohexa-2,4-dienecarboxylate => 2,3-Dihydroxytoluene. 1,6-Dihydroxy-5-methylcyclohexa-2,4-dienecarboxylate + NAD+ <=> 2,3-Dihydroxytoluene + CO2 + NADH + H+ (R05309, EC 1.3.1.-). Catalysed by dihydroxycyclohexadiene carboxylate dehydrogenase: benD.

## Reaction sequence 2
1) Phthalate => cis-4,5-Dihydroxycyclohexa-1(6),2-diene-1,2-dicarboxylate. Phthalate + Oxygen + NADH + H+ <=> cis-4,5-Dihydroxycyclohexa-1(6),2-diene-1,2-dicarboxylate + NAD+ (R03630, EC 1.14.12.7). Catalysed by phthalate 4,5-dioxygenase: T8T21_19990; phthalate 4,5-dioxygenase reductase component: T8T21_19995.
2) cis-4,5-Dihydroxycyclohexa-1(6),2-diene-1,2-dicarboxylate => 4,5-Dihydroxyphthalate. cis-4,5-Dihydroxycyclohexa-1(6),2-diene-1,2-dicarboxylate + NAD+ <=> 4,5-Dihydroxyphthalate + NADH + H+ (R05275, EC 1.3.1.64). Catalysed by phthalate 4,5-cis-dihydrodiol dehydrogenase: T8T21_20000.
3) 4,5-Dihydroxyphthalate => 3,4-Dihydroxybenzoate. 4,5-Dihydroxyphthalate <=> 3,4-Dihydroxybenzoate + CO2 (R01635, EC 4.1.1.55). Catalysed by 4,5-dihydroxyphthalate decarboxylase: T8T21_20005.

## Reaction sequence 3 (genes listed for only part of it)
1) Catechol => cis,cis-Muconate. Catechol + Oxygen <=> cis,cis-Muconate (R00817, EC 1.13.11.1). Catalysed by catechol 1,2-dioxygenase: T8T21_16960.
2) cis,cis-Muconate <=> (S)-5-Oxo-2,5-dihydrofuran-2-acetate (R06989, EC 5.5.1.1). Catalysed by muconate cycloisomerase: T8T21_16905.
3) (S)-5-Oxo-2,5-dihydrofuran-2-acetate => 2-Oxo-2,3-dihydrofuran-5-acetate. Reaction R06990. No gene is listed for this step.
4) 2-Oxo-2,3-dihydrofuran-5-acetate => 3-Oxoadipate. 2-Oxo-2,3-dihydrofuran-5-acetate + H2O <=> 3-Oxoadipate (R02991, EC 3.1.1.24). Catalysed by 3-oxoadipate enol-lactonase: pcaD (T8T21_15505), pcaD (T8T21_16765), pcaD (T8T21_19450).

## Further reactions
- Catechol => 2-Hydroxymuconate semialdehyde. Catechol + Oxygen <=> 2-Hydroxymuconate semialdehyde (R00816, EC 1.13.11.2). Catalysed by catechol 2,3-dioxygenase: T8T21_18680.
- 4-Methylcatechol => 2-Hydroxy-5-methyl-cis,cis-muconic semialdehyde. 4-Methylcatechol + Oxygen <=> 2-Hydroxy-5-methyl-cis,cis-muconic semialdehyde (R05295, EC 1.13.11.2). Catalysed by catechol 2,3-dioxygenase: T8T21_18680.
- trans-Cinnamate => cis-3-(3-Carboxyethenyl)-3,5-cyclohexadiene-1,2-diol. trans-Cinnamate + Oxygen + NADH + H+ <=> cis-3-(3-Carboxyethenyl)-3,5-cyclohexadiene-1,2-diol + NAD+ (R06783, EC 1.14.12.19). Catalysed by 3-phenylpropionate/trans-cinnamate dioxygenase ferredoxin reductase component: T8T21_10345.
- 4-Methylcatechol => 3-Methyl-cis,cis-hexadienedioate. 4-Methylcatechol + Oxygen <=> 3-Methyl-cis,cis-hexadienedioate (R05299, EC 1.13.11.1). Catalysed by catechol 1,2-dioxygenase: T8T21_16960.
- 3-Methyl-cis,cis-hexadienedioate <=> 3-Methylmuconolactone (R09229, EC 5.5.1.1). Catalysed by muconate cycloisomerase: T8T21_16905.
- Toluate => cis-1,2-Dihydroxy-4-methylcyclohexa-3,5-diene-1-carboxylate. Toluate + Oxygen + NADPH + H+ <=> cis-1,2-Dihydroxy-4-methylcyclohexa-3,5-diene-1-carboxylate + NADP+ (R05291, EC 1.14.12.-). Catalysed by benzoate/toluate 1,2-dioxygenase subunit alpha: benA; benzoate/toluate 1,2-dioxygenase subunit beta: benB; benzoate/toluate 1,2-dioxygenase reductase component: benC.
- cis-1,2-Dihydroxy-4-methylcyclohexa-3,5-diene-1-carboxylate => 4-Methylcatechol. cis-1,2-Dihydroxy-4-methylcyclohexa-3,5-diene-1-carboxylate + NADP+ <=> 4-Methylcatechol + CO2 + NADPH + H+ (R05293, EC 1.3.1.67). Catalysed by dihydroxycyclohexadiene carboxylate dehydrogenase: benD.
- 3,4-Dihydroxybenzoate => 3-Carboxy-cis,cis-muconate. 3,4-Dihydroxybenzoate + Oxygen <=> 3-Carboxy-cis,cis-muconate (R01631, EC 1.13.11.3). Catalysed by protocatechuate 3,4-dioxygenase, alpha subunit: pcaG (T8T21_16755), pcaG (T8T21_19440); protocatechuate 3,4-dioxygenase, beta subunit: pcaH (T8T21_16750), pcaH (T8T21_19435).
- 3-Carboxy-cis,cis-muconate => 2-Carboxy-2,5-dihydro-5-oxofuran-2-acetate. 2-Carboxy-2,5-dihydro-5-oxofuran-2-acetate <=> 3-Carboxy-cis,cis-muconate (R03307, EC 5.5.1.2). Catalysed by 3-carboxy-cis,cis-muconate cycloisomerase: T8T21_16770, T8T21_19455.
- 2-Carboxy-2,5-dihydro-5-oxofuran-2-acetate => 2-Oxo-2,3-dihydrofuran-5-acetate. 2-Carboxy-2,5-dihydro-5-oxofuran-2-acetate <=> 2-Oxo-2,3-dihydrofuran-5-acetate + CO2 (R03470, EC 4.1.1.44). Catalysed by 4-carboxymuconolactone decarboxylase: T8T21_06310, pcaC (T8T21_16745), pcaC (T8T21_19430).
- 4-Hydroxybenzoate => 3,4-Dihydroxybenzoate. 4-Hydroxybenzoate + Oxygen + NADPH + H+ <=> 3,4-Dihydroxybenzoate + NADP+ + H2O (R01298, EC 1.14.13.2). Catalysed by p-hydroxybenzoate 3-monooxygenase: pobA (T8T21_16740).
- Benzoate => (1R,6S)-1,6-Dihydroxycyclohexa-2,4-diene-1-carboxylate. Benzoate + NADPH + H+ + Oxygen <=> (1R,6S)-1,6-Dihydroxycyclohexa-2,4-diene-1-carboxylate + NADP+ (R05622, EC 1.14.12.10). Catalysed by benzoate/toluate 1,2-dioxygenase subunit alpha: benA; benzoate/toluate 1,2-dioxygenase subunit beta: benB; benzoate/toluate 1,2-dioxygenase reductase component: benC.
- 2,3-Dihydroxytoluene => 2-Hydroxy-6-keto-2,4-heptadienoate. 2,3-Dihydroxytoluene + Oxygen <=> 2-Hydroxy-6-keto-2,4-heptadienoate (R04089, EC 1.13.11.2). Catalysed by catechol 2,3-dioxygenase: T8T21_18680.
- 3-Vinylcatechol => 2-Hydroxy-6-oxoocta-2,4,7-trienoate. 3-Vinylcatechol + Oxygen <=> 2-Hydroxy-6-oxoocta-2,4,7-trienoate (R05404, EC 1.13.11.2). Catalysed by catechol 2,3-dioxygenase: T8T21_18680.
- Phenylpropanoate => cis-3-(Carboxy-ethyl)-3,5-cyclo-hexadiene-1,2-diol. Phenylpropanoate + Oxygen + NADH + H+ <=> cis-3-(Carboxy-ethyl)-3,5-cyclo-hexadiene-1,2-diol + NAD+ (R06782, EC 1.14.12.19). Catalysed by 3-phenylpropionate/trans-cinnamate dioxygenase ferredoxin reductase component: T8T21_10345.
- 1-Hydroxymethylnaphthalene => 1-Naphthaldehyde. 1-Hydroxymethylnaphthalene + NAD+ <=> 1-Naphthaldehyde + NADH + H+ (R06917, EC 1.1.1.1). Catalysed by S-(hydroxymethyl)glutathione dehydrogenase / alcohol dehydrogenase: T8T21_11835.
- (2-Naphthyl)methanol => 2-Naphthaldehyde. (2-Naphthyl)methanol + NAD+ <=> 2-Naphthaldehyde + NADH + H+ (R06927, EC 1.1.1.1). Catalysed by S-(hydroxymethyl)glutathione dehydrogenase / alcohol dehydrogenase: T8T21_11835.
- 2-Fluorobenzoate => 6-Fluorocyclohexadiene-cis,cis-1,2-diol-1-carboxylate. 2-Fluorobenzoate + NADH + H+ + Oxygen <=> 6-Fluorocyclohexadiene-cis,cis-1,2-diol-1-carboxylate + NAD+ (R08101, EC 1.14.12.10). Catalysed by benzoate/toluate 1,2-dioxygenase subunit alpha: benA; benzoate/toluate 1,2-dioxygenase subunit beta: benB; benzoate/toluate 1,2-dioxygenase reductase component: benC.
- 3-Fluorobenzoate => 5-Fluorocyclohexadiene-cis,cis-1,2-diol-1-carboxylate. 3-Fluorobenzoate + NADH + H+ + Oxygen <=> 5-Fluorocyclohexadiene-cis,cis-1,2-diol-1-carboxylate + NAD+ (R08109, EC 1.14.12.10). Catalysed by benzoate/toluate 1,2-dioxygenase subunit alpha: benA; benzoate/toluate 1,2-dioxygenase subunit beta: benB; benzoate/toluate 1,2-dioxygenase reductase component: benC.
- 5-Fluorocyclohexadiene-cis,cis-1,2-diol-1-carboxylate => 4-Fluorocatechol. 5-Fluorocyclohexadiene-cis,cis-1,2-diol-1-carboxylate + NAD+ <=> 4-Fluorocatechol + NADH + CO2 + H+ (R08112, EC 1.3.1.25). Catalysed by dihydroxycyclohexadiene carboxylate dehydrogenase: benD.
- 4-Fluorobenzoate => 4-Fluorocyclohexadiene-cis,cis-1,2-diol-1-carboxylate. 4-Fluorobenzoate + NADH + H+ + Oxygen <=> 4-Fluorocyclohexadiene-cis,cis-1,2-diol-1-carboxylate + NAD+ (R08110, EC 1.14.12.10). Catalysed by benzoate/toluate 1,2-dioxygenase subunit alpha: benA; benzoate/toluate 1,2-dioxygenase subunit beta: benB; benzoate/toluate 1,2-dioxygenase reductase component: benC.
- 4-Fluorocyclohexadiene-cis,cis-1,2-diol-1-carboxylate => 4-Fluorocatechol. 4-Fluorocyclohexadiene-cis,cis-1,2-diol-1-carboxylate + NAD+ <=> 4-Fluorocatechol + NADH + CO2 + H+ (R08113, EC 1.3.1.25). Catalysed by dihydroxycyclohexadiene carboxylate dehydrogenase: benD.

The pathway described above: Degradation of aromatic compounds - Limimaricola variabilis
KEGG pathway lvr01220
Class: Pathway map

Microorganisms are known to be capable of degrading diverse chemical substances including man-made chemicals in the environment that are mostly aromatic compounds. This diagram illustrates combination patterns of reaction modules for biodegradation of aromatic compounds, consisting of three main types of ring dihydroxylation modules, followed by meta- or ortho-cleavage modules, together with an optional preprocessing module for converting methyl group to carboxyl group on the aromatic ring.

## Modules complete in this genome
- Benzoate degradation, benzoate => catechol / methylbenzoate => methylcatechol (M00551)
- Phthalate degradation, phthalate => protocatechuate (M00623)
